Organism: Rattus norvegicus
Category: Metabolic

Description:
A triglyceride (TG, triacylglycerol, TAG, or triacylglyceride) is an ester derived from glycerol and three fatty acids. Triglycerides are the main constituents of body fat in humans and other animals, as well as vegetable fat. They are also present in the blood to enable the bidirectional transference of adipose fat and blood glucose from the liver, and are a major component of human skin oils (Wikipedia). De novo biosynthesis of triglycerides is also known as the phosphatidic acid pathway, and it is mainly associated with the liver and adipose tissue. All membrane-localized enzymes are coloured dark green in the image. First, dihydroxyacetone phosphate (or glycerone phosphate) from glycolysis is used by the cytosolic enzyme glycerol-3-phosphate dehydrogenase [NAD(+)] to synthesize sn-glycerol 3-phosphate. Second, the mitochondrial outer membrane enzyme glycerol-3-phosphate acyltransferase esterifies an acyl-group to the sn-1 position of sn-glycerol 3-phosphate to form 1-acyl-sn-glycerol 3-phosphate (lysophosphatidic acid or LPA). The next three steps are localized to the endoplasmic reticulum membrane. The enzyme 1-acyl-sn-glycerol-3-phosphate acyltransferase converts LPA into phosphatidic acid (1,2-diacyl-sn-glycerol 3-phosphate) by esterifying an acyl-group to the sn-2 position of the glycerol backbone. Next, magnesium-dependent phosphatidate phosphatase catalyzes the conversion of phosphatidic acid into diacylglycerol. Last, the enzyme diacylglycerol O-acyltransferase synthesizes triacylglycerol from diacylglycerol and a fatty acyl-CoA.

Proteins:
Glycerol-3-phosphate dehydrogenase [NAD(+)] (Gpd1l, D3ZAP9); Glycerol-3-phosphate acyltransferase 2, mitochondrial (Gpat2, D3ZI76); 1-acylglycerol-3-phosphate O-acyltransferase 1; Lipin 2; Diacylglycerol O-acyltransferase 1 (Dgat1, Q9ERM3)

Metabolites:
Anteisoheptadecanoyl-CoA; Anteisopentadecanoyl-CoA; Coenzyme A; DG(8:0/a-15:0/0:0); Dihydroxyacetone phosphate; Glycerol 3-phosphate; Hydrogen Ion; LPA(8:0/0:0); NAD; NADH; Octanoyl-CoA; PA(8:0/a-15:0); Phosphate; TG(8:0/a-15:0/a-17:0); Water

Reactions and transport:
1. NADH + Dihydroxyacetone phosphate + Hydrogen Ion => NAD + Glycerol 3-phosphate; catalyst: Glycerol-3-phosphate dehydrogenase [NAD(+)], cytoplasmic (Gpd1l)
2. Octanoyl-CoA + Glycerol 3-phosphate => Coenzyme A + LPA(8:0/0:0); catalyst: Glycerol-3-phosphate acyltransferase 2, mitochondrial (Gpat2)
3. Transport: LPA(8:0/0:0) [Mitochondrial Outer Membrane] => LPA(8:0/0:0) [Endoplasmic Reticulum Membrane]
4. LPA(8:0/0:0) + Anteisopentadecanoyl-CoA => Coenzyme A + PA(8:0/a-15:0); catalyst: 1-acylglycerol-3-phosphate O-acyltransferase 1
5. Water + PA(8:0/a-15:0) => DG(8:0/a-15:0/0:0) + Phosphate; catalyst: Lipin 2
6. Anteisoheptadecanoyl-CoA + DG(8:0/a-15:0/0:0) => Coenzyme A + TG(8:0/a-15:0/a-17:0); catalyst: Diacylglycerol O-acyltransferase (Dgat1)

Linked pathways:
Glycolysis via Dihydroxyacetone phosphate

Pathway: De Novo Triacylglycerol Biosynthesis TG(8:0/a-15:0/a-17:0) (SMP0106525, PW107566)